One subsystem of agita_genomic (mishakula-group/Dechloromonas_agitata_GSM), a genome-scale metabolic model of an organism or community that the file does not name: 4 reactions and 3 genes.

1. proline oxidase, EC 1.5.5.2
   L-Proline-c0 + Ubiquinone-8-c0 => H+-c0 + Ubiquinol-8-c0 + 3,4-Dihydro-2H-Pyrrole-2-carboxylate-c0  (cytosol)
   Genes: NZ_KI912532_1_2922959_2919417

2. L-Arginine amidinohydrolase, EC 3.5.3.1
   H2O-c0 + L-Arginine-c0 => Ornithine-c0 + Urea-c0  (cytosol)

3. L-Ornithine:2-oxo-acid aminotransferase, EC 2.6.1.13
   2-Oxoglutarate-c0 + Ornithine-c0 <=> L-Glutamate-c0 + L-Glutamate5-semialdehyde-c0  (cytosol)
   Genes: NZ_KI912532_1_2079632_2080759 or NZ_KI912532_1_2560438_2559278

4. R03314
   L-Glutamate5-semialdehyde-c0 => H2O-c0 + H+-c0 + 3,4-Dihydro-2H-Pyrrole-2-carboxylate-c0  (cytosol)

Genes: NZ_KI912532_1_2079632_2080759, NZ_KI912532_1_2560438_2559278, NZ_KI912532_1_2922959_2919417

Subsystem: L-arginine degradation VI (arginase 2 pathway)